AGORA2 Helicobacter pylori HP250AFiV: Nucleotide sugar metabolism
Organism: Helicobacter pylori HP250AFiV
4 reactions and 3 genes.
Reactions are grouped by the subsystem they have in other AGORA2 strains.

1. GTP:alpha-D-glucose-1-phosphate guanylyltransferase (AGPGT)
   D-Glucose 1-phosphate + GTP + proton => GDP-glucose + Diphosphate  (cytoplasm)
   Genes: HMPREF1440_RS08630 or WP_001949873.1

2. Glucose-1-Phosphate Thymidylyltransferase (G1PTT), EC 2.7.7.24
   dTTP + D-Glucose 1-phosphate + proton => dTDP-glucose(2-) + Diphosphate  (cytoplasm)

3. DTDPglucose 4, 6-Dehydratase (TDPGDH), EC 4.2.1.46
   dTDP-glucose(2-) => dTDP-4-dehydro-6-deoxy-alpha-D-glucose(2-) + Water  (cytoplasm)

4. UDP-4-amino-4-deoxy-L-arabinose--oxoglutarate aminotransferase (OGLUAT)
   L-glutamate + UDP-4-ketopentose <=> 2-Oxoglutarate + UDP-4-amino-4-deoxy-L-arabinose  (cytoplasm)
   Genes: WP_001949190.1